seed:Glycolysis and Gluconeogenesis/Glucose to GlyceroneP in Escherichia coli K-12
Subsystem of Escherichia coli str. K-12 substr. MG1655 (brsynth/rpExtractSink), a genome-scale metabolic model of Escherichia coli K-12. It holds 10 reactions and 15 genes.
The model file names no subsystems; reactions are grouped by the subsystem or pathway that their identifiers have in BiGG, VMH, KEGG or MetaCyc, so a group may be only a fragment of its pathway.

- ATP + D-glucose -> H(+) + D-glucopyranose 6-phosphate + ADP in the cytoplasm. R63B5848B (EC 2.7.1.1, 2.7.1.2), encoded by GLK_ECOLI.
- D-fructose 6-phosphate <-> D-glucopyranose 6-phosphate in the cytoplasm. RAC816246 (EC 5.3.1.9), encoded by G6PI_ECOLI.
- H(+) + NADH + 3-phospho-D-glyceroyl phosphate <-> D-glyceraldehyde 3-phosphate + NAD(+) + phosphate in the cytoplasm. R95BAE1CE (EC 1.2.1.12, 1.2.1.59), encoded by G3P1_ECOLI.
- D-glyceraldehyde 3-phosphate <-> dihydroxyacetone phosphate in the cytoplasm. R9FED80B1 (EC 5.3.1.1), encoded by TPIS_ECOLI.
- D-fructose 1,6-bisphosphate <-> D-glyceraldehyde 3-phosphate + dihydroxyacetone phosphate in the cytoplasm. RAFECFB27 (EC 4.1.2.13), encoded by ALF1_ECOLI or ALF_ECOLI or YDJI_ECOLI.
- 2-phospho-D-glycerate <-> H2O + phosphoenolpyruvate in the cytoplasm. RD3DAA704 (EC 4.2.1.11), encoded by ENO_ECOLI.
- H(+) + ADP + phosphoenolpyruvate -> pyruvate + ATP in the cytoplasm. RC978DBA (EC 2.7.1.40), encoded by KPYK1_ECOLI or KPYK2_ECOLI.
- H2O + pyruvate + ATP -> 2 H(+) + AMP + phosphoenolpyruvate + phosphate in the cytoplasm. R269FD9C3 (EC 2.7.9.2), encoded by PPSA_ECOLI.
- D-fructose 6-phosphate + ATP -> H(+) + D-fructose 1,6-bisphosphate + ADP in the cytoplasm. R172CFD50 (EC 2.7.1.11), encoded by PFKA_ECOLI or PFKB_ECOLI.
- H2O + D-fructose 1,6-bisphosphate -> D-fructose 6-phosphate + phosphate in the cytoplasm. R9699FFEC (EC 3.1.3.11, 3.1.3.7), encoded by F16PA_ECOLI or GLPX_ECOLI.

Genes: PFKA_ECOLI, PFKB_ECOLI, PPSA_ECOLI, GLK_ECOLI, G3P1_ECOLI, F16PA_ECOLI, GLPX_ECOLI, TPIS_ECOLI, G6PI_ECOLI, ALF1_ECOLI, ALF_ECOLI, YDJI_ECOLI, KPYK1_ECOLI, KPYK2_ECOLI, ENO_ECOLI